Path2Models BMID000000140888: Cyanoamino acid metabolism
Organism: Cyanothece sp. (strain PCC 7425 / ATCC 29141)
8 reactions and 16 genes.
The model assigns no subsystems; reactions are grouped by the KEGG pathway of their KEGG reaction, so a group may be only a fragment of its pathway. Arrows are two-way because the pipeline did not curate directions.

1. 5,10-Methylenetetrahydrofolate:glycine hydroxymethyltransferase (MNXR2619_i), EC 2.1.2.1
   (6R)-5,10-methylenetetrahydrofolate + H2O + glycine <-> L-serine + (6S)-5,6,7,8-tetrahydrofolate  (intracellular)
   Genes: Cyan7425_1678 or Cyan7425_2037 or MetaCyc_GJDE_1497_MONOMER
   KEGG R00945

2. RXN-5341.c (MNXR22682_i), EC 3.2.1.21
   H2O + linamarin <-> beta-D-glucose + 2-hydroxy-2-methylpropanenitrile  (intracellular)
   Genes: Cyan7425_0839 or Cyan7425_3061
   KEGG R10040

3. RXN-9674.c (MNXR23958_i), EC 3.2.1.21
   beta-D-glucose + (2R)-2-hydroxy-2-methylbutanenitrile <-> lotaustralin + H2O  (intracellular)
   Genes: Cyan7425_0839 or Cyan7425_3061
   KEGG R10039

4. RXN-9588.c (MNXR12066_i), EC 3.2.1.-, 3.2.1.21
   H2O + dhurrin <-> beta-D-glucose + (S)-4-hydroxymandelonitrile  (intracellular)
   Genes: Cyan7425_0839 or Cyan7425_3061
   KEGG R10035

5. amygdalin beta-glucosidase (MNXR8496_i), EC 3.2.1.117, 3.2.1.21
   H2O + (R)-amygdalin <-> (R)-prunasin + D-glucopyranose  (intracellular)
   Genes: Cyan7425_0839 or Cyan7425_3061
   KEGG R02985

6. (R)-Prunasin beta-D-glucohydrolase (MNXR8497_i), EC 3.2.1.118, 3.2.1.21
   H2O + (R)-prunasin <-> mandelonitrile + D-glucopyranose  (intracellular)
   Genes: Cyan7425_0839 or Cyan7425_3061
   KEGG R02558

7. L-Asparagine amidohydrolase (MNXR842_i), EC 3.5.1.1, 3.5.1.38, 3.5.5.4
   NH4(+) + L-aspartate(1-) <-> L-asparagine zwitterion + H2O  (intracellular)
   Genes: Cyan7425_0896 or Cyan7425_4556 or Cyan7425_1026 or Cyan7425_2952 or Cyan7425_3874 or Cyan7425_4960 or MetaCyc_GJDE_4402_MONOMER
   KEGG R00485

8. L-aspartate:ammonia ligase (AMP-forming) (MNXR844_i), EC 6.3.1.1, 6.3.5.4
   H(+) + diphosphate(3-) + AMP + L-asparagine zwitterion <-> NH4(+) + ATP + L-aspartate(1-)  (intracellular)
   Genes: Cyan7425_0896 or Cyan7425_1026 or Cyan7425_2952 or Cyan7425_3874 or Cyan7425_4556 or Cyan7425_4960 or MetaCyc_GJDE_841_MONOMER or MetaCyc_GJDE_4805_MONOMER or MetaCyc_GJDE_2779_MONOMER or MetaCyc_GJDE_3713_MONOMER
   KEGG R00483